Aminosugar metabolism in Lachnoclostridium sp YL32
Subsystem of AGORA2 Lachnoclostridium sp YL32, a genome-scale metabolic model of Lachnoclostridium sp YL32, version 2.01. It holds 13 reactions and 21 genes.
Reactions are grouped by the subsystem they have in other AGORA2 strains.

- N-acetylneuraminate -> N-acetyl-D-mannosamine + Pyruvate in the cytoplasm. N-Acetylneuraminate lyase (EC 4.1.3.3), encoded by A4V08_RS12310 or A4V08_RS14190 or A4V08_RS13005.
- N-acetyl-D-mannosamine + ATP -> N-acetyl-D-mannosamine 6-phosphate(2-) + ADP + proton in the cytoplasm. N-Acetyl-D-Mannosamine Kinase (EC 2.7.1.60), encoded by A4V08_RS12990.
- N-acetyl-D-mannosamine 6-phosphate(2-) <-> N-acetyl-D-glucosamine 6-phosphate(2-) in the cytoplasm. N-acetylmannosamine 6-phosphate epimerase (EC 5.1.3.9), encoded by A4V08_RS13010 or A4V08_RS14180.
- N-acetyl-D-glucosamine 6-phosphate(2-) + Water -> Acetate + D-Glucosamine 6-phosphate in the cytoplasm. N-Acetylglucosamine-6-Phosphate Deacetylase (EC 3.5.1.25), encoded by A4V08_RS07755 or A4V08_RS22795.
- D-Glucosamine 6-phosphate + Water -> D-Fructose 6-phosphate + Ammonium in the cytoplasm. Glucosamine-6-Phosphate Deaminase (EC 3.5.99.6), encoded by A4V08_RS16430 or A4V08_RS17015 or A4V08_RS22765.
- D-Fructose 6-phosphate + L-glutamine -> D-Glucosamine 6-phosphate + L-glutamate in the cytoplasm. Glutamine-Fructose-6-Phosphate Transaminase (EC 2.6.1.16), encoded by A4V08_RS01310.
- CDPglucose -> CDP-4-dehydro-6-deoxy-D-glucose + Water in the cytoplasm. CDPglucose 4,6-hydro-lyase (EC 4.2.1.45), encoded by A4V08_RS13845.
- N-Acetyl-D-glucosamine 1-phosphate + proton + UTP -> Diphosphate + UDP-N-acetyl-alpha-D-glucosamine(2-) in the cytoplasm. UDP-N-Acetylglucosamine Diphosphorylase (EC 2.7.7.23), encoded by A4V08_RS02505 and unknown gene.
- UDP-N-acetyl-alpha-D-glucosamine(2-) <-> UDP-N-acetyl-D-mannosamine in the cytoplasm. UDP-N-acetylglucosamine 2-epimerase (EC 5.1.3.14), no gene assigned.
- UDP-N-acetyl-D-mannosamine + Undecaprenyl diphospho N-acetyl-glucosamine <-> N-Acetyl-beta-D-mannosaminyl-1,4-N-acetyl-D- glucosaminyldiphosphoundecaprenol + proton + UDP in the cytoplasm. beta-1,4-N-acetylmannosaminyltransferase (EC 2.4.1.187), no gene assigned.
- UDP-N-acetyl-alpha-D-glucosamine(2-) <-> UDP-N-acetyl-D-galactosamine(2-) in the cytoplasm. UDP-N-Acetylglucosamine 4-Epimerase (EC 5.1.3.7), encoded by A4V08_RS23150 or A4V08_RS33330 or A4V08_RS23140 or A4V08_RS03215.
- Phosphoenolpyruvate + UDP-N-acetyl-alpha-D-glucosamine(2-) <-> hydrogenphosphate + UDP-N-acetyl-3-O-(1-carboxyvinyl)-D-glucosamine in the cytoplasm. UDP-N-acetylglucosamine 1-carboxyvinyltransferase (EC 2.5.1.7), encoded by A4V08_RS34225 or A4V08_RS18220.
- UDP-D-galactose(2-) -> UDP-D-galacto-1,4-furanose in the cytoplasm. UDPgalactopyranose mutase (EC 5.4.99.9), encoded by A4V08_RS14110.

Genes: A4V08_RS12310, A4V08_RS14190, A4V08_RS13005, A4V08_RS07755, A4V08_RS22795, A4V08_RS13010, A4V08_RS14180, A4V08_RS12990, A4V08_RS13845, A4V08_RS16430, A4V08_RS17015, A4V08_RS22765, A4V08_RS01310, A4V08_RS23150, A4V08_RS33330, A4V08_RS23140, A4V08_RS03215, A4V08_RS34225, A4V08_RS18220, A4V08_RS02505, A4V08_RS14110